The Consensus Genome-Scale Metabolic Model of Yeast (hongzhonglu/digital_cell_course): Glycolysis / gluconeogenesis
Organism: Saccharomyces cerevisiae S288C
35 reactions and 46 genes.

reaction | equation | compartment | EC | gene rule | PMID
r_0165: mitochondrial alcohol dehydrogenase | acetaldehyde + H+ + NADH => ethanol + NAD | mitochondrion | 1.1.1.1 | ADH4 or ADH3 | 12499363
r_0174: aldehyde dehydrogenase (acetylaldehyde, NAD) | acetaldehyde + H2O + NAD => acetate + 2 H+ + NADH | mitochondrion | 1.2.1.5 | ALD4 | 15256563
r_0322: D-fructose 1-phosphate D-glyceraldehyde-3-phosphate-lyase | D-fructose 1-phosphate <=> D-glyceraldehyde + dihydroxyacetone phosphate | cytoplasm | 4.1.2.13 | FBA1 | -
r_0450: fructose-bisphosphate aldolase | D-fructose 1,6-bisphosphate <=> dihydroxyacetone phosphate + glyceraldehyde 3-phosphate | cytoplasm | 4.1.2.13 | FBA1 | 8435847
r_0990: sedoheptulose 1,7-bisphosphate D-glyceraldehyde-3-phosphate-lyase | sedoheptulose 1,7-bisphosphate <=> D-erythrose 4-phosphate + dihydroxyacetone phosphate | cytoplasm | 4.1.2.13 | FBA1 | -
r_1054: triose-phosphate isomerase | dihydroxyacetone phosphate <=> glyceraldehyde 3-phosphate | cytoplasm | 5.3.1.1 | TPI1 | 6759603
r_0486: glyceraldehyde-3-phosphate dehydrogenase | glyceraldehyde 3-phosphate + NAD + phosphate <=> 1,3-bisphospho-D-glycerate + H+ + NADH | cytoplasm | 1.2.1.12 | TDH3 or TDH1 or TDH2 | 3905788
r_0356: diphosphoglyceromutase | 1,3-bisphospho-D-glycerate <=> 2,3-bisphospho-D-glyceric acid + H+ | cytoplasm | 5.4.2.11 | GPM1 | 6313356
r_0892: phosphoglycerate kinase | 1,3-bisphospho-D-glycerate + ADP <=> 3-phosphonato-D-glycerate(3-) + ATP | cytoplasm | 2.7.2.3 | PGK1 | 6347186
r_0893: phosphoglycerate mutase | 3-phosphonato-D-glycerate(3-) <=> 2-phospho-D-glyceric acid | cytoplasm | 5.4.2.11 | YOR283W or GPM1 | 3033435
r_0366: enolase | 2-phospho-D-glyceric acid <=> H2O + phosphoenolpyruvate | cytoplasm | 4.2.1.11 | ERR2 or ENO1 or ENO2 or ERR3 or ERR1 | 7520111
r_0962: pyruvate kinase | ADP + H+ + phosphoenolpyruvate => ATP + pyruvate | cytoplasm | 2.7.1.40 | CDC19 or PYK2 | 6185493
r_0959: pyruvate decarboxylase | H+ + pyruvate => acetaldehyde + carbon dioxide | cytoplasm | 4.1.1.-, 4.1.1.1, 4.1.1.43, 4.1.1.74 | PDC6 or PDC1 or PDC5 | -
r_0173: aldehyde dehydrogenase (acetaldehyde, NADP) | acetaldehyde + H2O + NADP(+) => acetate + 2 H+ + NADPH | cytoplasm | 1.2.1.4 | ALD6 | 15256563
r_0960: pyruvate decarboxylase (acetoin-forming) | acetaldehyde + H+ + pyruvate => (R)-acetoin + carbon dioxide | cytoplasm | 4.1.1.-, 4.1.1.1, 4.1.1.43, 4.1.1.74 | PDC6 or PDC1 or PDC5 | 12902239
r_2115: alcohol dehydrogenase, (acetaldehyde to ethanol) | acetaldehyde + H+ + NADH => ethanol + NAD | cytoplasm | 1.1.1.1 | ADH5 or ADH1 | 12499363
r_0163: alcohol dehydrogenase (ethanol to acetaldehyde) | ethanol + NAD => acetaldehyde + H+ + NADH | cytoplasm | 1.1.1.1 | ADH2 | 12702265
r_2116: acetaldehyde dehydrogenase | acetaldehyde + H2O + NAD => acetate + 2 H+ + NADH | cytoplasm | 1.2.1.3 | HFD1 or ALD2 or ALD5 or ALD4 | -
r_0533: hexokinase (D-fructose:ATP) | ATP + D-fructose => ADP + D-fructose 6-phosphate + H+ | cytoplasm | 2.7.1.1 | NGK1 or HXK1 or HXK2 | -
r_0467: glucose-6-phosphate isomerase | D-glucose 6-phosphate <=> D-fructose 6-phosphate | cytoplasm | 5.3.1.9 | PGI1 | 8435847
r_0886: phosphofructokinase | ATP + D-fructose 6-phosphate => ADP + D-fructose 1,6-bisphosphate + H+ | cytoplasm | 2.7.1.11 | PFK1 and PFK2 | 3007939
r_0449: fructose-bisphosphatase | D-fructose 1,6-bisphosphate + H2O => D-fructose 6-phosphate + phosphate | cytoplasm | 3.1.3.11 | FBP1 | -
r_0534: hexokinase (D-glucose:ATP) | ATP + D-glucose => ADP + D-glucose 6-phosphate + H+ | cytoplasm | 2.7.1.1, 2.7.1.2 | NGK1 or GLK1 or HXK1 or HXK2 or EMI2 | 6394965
r_0535: hexokinase (D-mannose:ATP) | ATP + D-mannose => ADP + D-mannose 6-phosphate + H+ | cytoplasm | 2.7.1.1 | NGK1 or HXK1 or HXK2 | -
r_0884: phosphoenolpyruvate carboxykinase | ATP + oxaloacetate => ADP + carbon dioxide + phosphoenolpyruvate | cytoplasm | 4.1.1.49 | PCK1 | -
r_0961: pyruvate dehydrogenase | coenzyme A + NAD + pyruvate => acetyl-CoA + carbon dioxide + NADH | mitochondrion | 1.2.4.1, 1.8.1.4, 2.3.1.12 | PDB1 and PDA1 and LPD1 and PDX1 and LAT1 | 8433986
r_4283: ATP:D-fructose 6-phosphotransferase | ATP + D-fructose => ADP + H+ + beta-D-Fructose 6-phosphate | cytoplasm | 2.7.1.1 | NGK1 | -
r_4285: ATP:alpha-D-glucose 6-phosphotransferase | ATP + alpha-D-Glucose => ADP + H+ + alpha-D-Glucose 6-phosphate | cytoplasm | 2.7.1.1 | NGK1 | -
r_4288: alpha-D-Glucose 6-phosphate ketol-isomerase | alpha-D-Glucose 6-phosphate <=> beta-D-Glucose 6-phosphate | cytoplasm | 5.1.3.15 | YMR099C | -
r_4286: ATP:D-glucosamine 6-phosphotransferase | ATP + D-Glucosamine => ADP + alpha-D-glucosamine 6-phosphate + H+ | cytoplasm | 2.7.1.1 | NGK1 | -
r_4287: ATP:D-fructose 6-phosphotransferase | ATP + beta-D-Fructose => ADP + H+ + beta-D-Fructose 6-phosphate | cytoplasm | 2.7.1.1 | NGK1 | -
r_4750: D-glucose 1-epimerase | alpha-D-Glucose <=> beta-D-Glucose | cytoplasm | 5.1.3.3 | GAL10 | -
r_4284: ATP:beta-D-glucose 6-phosphotransferase | ATP + beta-D-Glucose => ADP + H+ + beta-D-Glucose 6-phosphate | cytoplasm | 2.7.1.1 | NGK1 | -
r_0887: phosphofructokinase (s7p) | ATP + sedoheptulose 7-phosphate => ADP + H+ + sedoheptulose 1,7-bisphosphate | cytoplasm | 2.7.1.11 | PFK1 and PFK2 | -
r_2126: sedoheptulose bisphosphatase | H2O + sedoheptulose 1,7-bisphosphate => phosphate + sedoheptulose 7-phosphate | cytoplasm | 3.1.3.37 | SHB17 | 21663798, 22672422

Genes: ADH2, ADH4, ADH3, ALD6, ALD4, FBA1, GPM1, ERR2, ENO1, ENO2, ERR3, ERR1, FBP1, PGI1, TDH3, TDH1, TDH2, NGK1, HXK1, HXK2, GLK1, EMI2, PCK1, PFK1, PFK2, PGK1, YOR283W, PDC6, PDC1, PDC5, PDB1, PDA1, LPD1, PDX1, LAT1, CDC19, PYK2, TPI1, ADH5, ADH1, HFD1, ALD2, ALD5, SHB17, YMR099C, GAL10